2702.171 (emmamglass/Gardnerella_Pangenome): Riboflavin metabolism
Organism: Gardnerella vaginalis
4 reactions and 3 genes.
The model file names no subsystems; reactions are grouped by the subsystem or pathway that their identifiers have in BiGG, VMH, KEGG or MetaCyc, so a group may be only a fragment of its pathway.
The model names genes by KEGG entries, such as lbw:C3V36_08805. These are probably homologs, not this organism's own genes.

1. 5-amino-6-(5-phosphoribitylamino)uracil phosphatase (rxn31834_c), EC 3.1.3.-, 3.1.3.104
   5-Amino-6--5-phosphoribitylaminouracil + H2O => 4--1-D-Ribitylamino-5-aminouracil + Phosphate  (cytosol)
   Genes: lbw:C3V36_08805

2. ATP:riboflavin 5'-phosphotransferase (rxn32424_c), EC 2.7.1.26
   Riboflavin + ATP <=> ADP + FMN  (cytosol)
   Genes: gva:HMPREF0424_0288 or sbr:SY1_23010

3. ATP:FMN adenylyltransferase (rxn33129_c), EC 2.7.7.2
   ATP + FMN => FAD + PPi  (cytosol)
   Genes: gva:HMPREF0424_0288 or sbr:SY1_23010

4. FAD nucleotidohydrolase (rxn00121_c), EC 3.6.1.18, 3.6.1.9
   FAD + H2O => FMN + AMP + 2 H+  (cytosol)